A KEGG organism pathway
Organism: Alkalilimnicola ehrlichii (Prokaryotes > Bacteria > other Gammaproteobacteria > Alkalilimnicola)
The steps and any description are KEGG's general ones. This genome's genes are matched to them by orthology.

Reaction sequence 1 (genes listed for only part of it):
1. Catechol => 2-Hydroxymuconate semialdehyde. Reaction R00816. No gene is listed for this step.
2. 2-Hydroxymuconate semialdehyde => 2-Hydroxymuconate. Reaction R02762. No gene is listed for this step.
3. 2-Hydroxymuconate => gamma-Oxalocrotonate. Reaction R03966. No gene is listed for this step.
4. gamma-Oxalocrotonate => 2-Hydroxy-2,4-pentadienoate. Reaction R02602. No gene is listed for this step.
Alternative to steps 2-4: 2-Hydroxymuconate semialdehyde => 2-Hydroxy-2,4-pentadienoate. 2-Hydroxy-2,4-pentadienoate + Formate <=> 2-Hydroxymuconate semialdehyde + H2O (R02604, EC 3.7.1.9). Catalysed by 2-hydroxymuconate-semialdehyde hydrolase: Mlg_2456.
5. 2-Hydroxy-2,4-pentadienoate => 4-Hydroxy-2-oxopentanoate. 2-Hydroxy-2,4-pentadienoate + H2O <=> 4-Hydroxy-2-oxopentanoate (R02601, EC 4.2.1.80). Catalysed by 2-oxopent-4-enoate/cis-2-oxohex-4-enoate hydratase: Mlg_2460.
6. 4-Hydroxy-2-oxopentanoate => Pyruvate + Acetaldehyde. Acetaldehyde + Pyruvate <=> 4-Hydroxy-2-oxopentanoate (R00750, EC 4.1.3.39). Catalysed by 4-hydroxy-2-oxovalerate/4-hydroxy-2-oxohexanoate aldolase: Mlg_2462.
7. Acetaldehyde => Acetyl-CoA. Acetaldehyde + CoA + NAD+ <=> Acetyl-CoA + NADH + H+ (R00228, EC 1.2.1.10). Catalysed by acetaldehyde/propanal dehydrogenase: Mlg_2461.
8. New starting compound: 4-Methylcatechol => 2-Hydroxy-5-methyl-cis,cis-muconic semialdehyde. Reaction R05295. No gene is listed for this step.
9. 2-Hydroxy-5-methyl-cis,cis-muconic semialdehyde => 2-Hydroxy-5-methyl-cis,cis-muconate. Reaction R05353. No gene is listed for this step.
10. 2-Hydroxy-5-methyl-cis,cis-muconate => 2-Oxo-5-methyl-cis-muconate. Reaction R05389. No gene is listed for this step.
11. 2-Oxo-5-methyl-cis-muconate => 2-Hydroxy-cis-hex-2,4-dienoate. Reaction R05374. No gene is listed for this step.
Alternative to steps 9-11: 2-Hydroxy-5-methyl-cis,cis-muconic semialdehyde => 2-Hydroxy-cis-hex-2,4-dienoate. 2-Hydroxy-5-methyl-cis,cis-muconic semialdehyde + H2O <=> Formate + 2-Hydroxy-cis-hex-2,4-dienoate (R05865, EC 3.7.1.9). Catalysed by 2-hydroxymuconate-semialdehyde hydrolase: Mlg_2456.
12. 2-Hydroxy-cis-hex-2,4-dienoate => 4-Hydroxy-2-oxohexanoic acid. 2-Hydroxy-cis-hex-2,4-dienoate + H2O <=> 4-Hydroxy-2-oxohexanoic acid (R05864, EC 4.2.1.132). Catalysed by 2-oxopent-4-enoate/cis-2-oxohex-4-enoate hydratase: Mlg_2460.
13. 4-Hydroxy-2-oxohexanoic acid => Pyruvate + Propanal. Propanal + Pyruvate <=> 4-Hydroxy-2-oxohexanoic acid (R05298, EC 4.1.3.43). Catalysed by 4-hydroxy-2-oxovalerate/4-hydroxy-2-oxohexanoate aldolase: Mlg_2462.
14. Propanal => Propanoyl-CoA. Propanal + NAD+ + CoA <=> Propanoyl-CoA + NADH + H+ (R09097, EC 1.2.1.87). Catalysed by acetaldehyde/propanal dehydrogenase: Mlg_2461.

Further reactions:
Phenol => 4-Hydroxybenzoate. 4-Hydroxybenzoate <=> Phenol + CO2 (R01238, EC 4.1.1.61). Catalysed by flavin prenyltransferase: Mlg_0603.
2-Hydroxy-6-oxoocta-2,4,7-trienoate => Acrylic acid + 2-Hydroxy-2,4-pentadienoate. 2-Hydroxy-6-oxoocta-2,4,7-trienoate + H2O <=> 2-Hydroxy-2,4-pentadienoate + Acrylic acid (R05362, EC 3.7.1.9). Catalysed by 2-hydroxymuconate-semialdehyde hydrolase: Mlg_2456.
1-Hydroxymethylnaphthalene => 1-Naphthaldehyde. 1-Hydroxymethylnaphthalene + NAD+ <=> 1-Naphthaldehyde + NADH + H+ (R06917, EC 1.1.1.1). Catalysed by alcohol dehydrogenase, propanol-preferring: Mlg_1412.
(2-Naphthyl)methanol => 2-Naphthaldehyde. (2-Naphthyl)methanol + NAD+ <=> 2-Naphthaldehyde + NADH + H+ (R06927, EC 1.1.1.1). Catalysed by alcohol dehydrogenase, propanol-preferring: Mlg_1412.

The pathway described above: Degradation of aromatic compounds - Alkalilimnicola ehrlichii
KEGG pathway aeh01220
Class: Pathway map
